One subsystem of Fragaria_vesca_SEED_model (dengxiao01/model_contorl), a genome-scale metabolic model of Fragaria vesca: 3 reactions and 2 genes.
The model file names no subsystems; reactions are grouped by the subsystem or pathway that their identifiers have in BiGG, VMH, KEGG or MetaCyc, so a group may be only a fragment of its pathway.

1. rxn11040, EC 1.1.1.343, 1.1.1.44
   NAD + 6-Phospho-D-gluconate → NADH + CO2 + D-Ribulose5-phosphate  (cytosol_0)
   Genes: mrna27907.1-v1.0-hybrid or mrna04184.1-v1.0-hybrid

2. rxn11040, EC 1.1.1.343, 1.1.1.44
   NAD + 6-Phospho-D-gluconate → NADH + CO2 + D-Ribulose5-phosphate  (stroma_0)
   Genes: mrna27907.1-v1.0-hybrid or mrna04184.1-v1.0-hybrid

3. rxn11040, EC 1.1.1.343, 1.1.1.44
   NAD + 6-Phospho-D-gluconate → NADH + CO2 + D-Ribulose5-phosphate  (mitochondria_0)
   Genes: mrna27907.1-v1.0-hybrid or mrna04184.1-v1.0-hybrid

Genes: mrna27907.1-v1.0-hybrid, mrna04184.1-v1.0-hybrid

Subsystem: heterolactic fermentation